# Secondary bile acid biosynthesis - Escherichia coli UMNK88 (ETEC, porcine)
KEGG pathway eun00121
Organism: Escherichia coli UMNK88 (ETEC, porcine) (Prokaryotes > Bacteria > Enterobacteria > Escherichia)
Projected from a reference pathway through KEGG orthologs, so not all of it need apply to this organism.
Class: Metabolism > Lipid metabolism

[Genes]
* UMNK88_pK8826: putative choloylglycine hydrolase [K01442; EC 3.5.1.24]
* UMNK88_2078: short chain dehydrogenase [K00076; EC 1.1.1.159]
